De Novo Triacylglycerol Biosynthesis TG(22:0/i-24:0/17:0) (SMP0036804, PW037706)

Organism: Homo sapiens
Category: Metabolic

Reactions and transport
1. NADH + Dihydroxyacetone phosphate + Hydrogen Ion => NAD + Glycerol 3-phosphate; catalysed by Glycerol-3-phosphate dehydrogenase [NAD(+)], cytoplasmic (GPD1)
2. Docosanoyl-CoA + Glycerol 3-phosphate => Coenzyme A + LPA(22:0/0:0); catalysed by Glycerol-3-phosphate acyltransferase 1, mitochondrial (GPAM)
3. Isotetracosanoyl-CoA + LPA(22:0/0:0) => Coenzyme A + PA(22:0/i-24:0); catalysed by 1-acyl-sn-glycerol-3-phosphate acyltransferase alpha (AGPAT1)
4. Water + PA(22:0/i-24:0) => DG(22:0/i-24:0/0:0) + Phosphate; catalysed by Phosphatidate phosphatase LPIN1 (LPIN1)
5. DG(22:0/i-24:0/0:0) + Heptadecanoyl-CoA => Coenzyme A + TG(22:0/i-24:0/17:0); catalysed by Diacylglycerol O-acyltransferase 1 (DGAT1)

Linked pathways
Glycolysis via Dihydroxyacetone phosphate

Proteins
Glycerol-3-phosphate acyltransferase 1, mitochondrial (GPAM, Q9HCL2); Glycerol-3-phosphate dehydrogenase [NAD(+)], cytoplasmic (GPD1, P21695); 1-acyl-sn-glycerol-3-phosphate acyltransferase alpha (AGPAT1, Q99943); Diacylglycerol O-acyltransferase 1 (DGAT1, O75907); Phosphatidate phosphatase LPIN1 (LPIN1, Q14693)

Metabolites
Coenzyme A; DG(22:0/i-24:0/0:0); Dihydroxyacetone phosphate; Docosanoyl-CoA; Glycerol 3-phosphate; Heptadecanoyl-CoA; Hydrogen Ion; Isotetracosanoyl-CoA; LPA(22:0/0:0); NAD; NADH; PA(22:0/i-24:0); Phosphate; TG(22:0/i-24:0/17:0); Water

Summary
A triglyceride (TG, triacylglycerol, TAG, or triacylglyceride) is an ester derived from glycerol and three fatty acids. Triglycerides are the main constituents of body fat in humans and other animals, as well as vegetable fat. They are also present in the blood to enable the bidirectional transference of adipose fat and blood glucose from the liver, and are a major component of human skin oils. (Wikipedia) De novo biosynthesis of triglycerides is also known as the phosphatidic acid pathway, and it is mainly associated with the liver and adipose tissue. All membrane-localized enzymes are coloured dark green in the image. First, dihydroxyacetone phosphate (or glycerone phosphate) from glycolysis is used by the cytosolic enzyme glycerol-3-phosphate dehydrogenase [NAD(+)] to synthesize sn-glycerol 3-phosphate. Second, the mitochondrial outer membrane enzyme glycerol-3-phosphate acyltransferase esterifies an acyl-group to the sn-1 position of sn-glycerol 3-phosphate to form 1-acyl-sn-glycerol 3-phosphate (lysophosphatidic acid or LPA). The next three steps are localized to the endoplasmic reticulum membrane. The enzyme 1-acyl-sn-glycerol-3-phosphate acyltransferase converts LPA into phosphatidic acid (1,2-diacyl-sn-glycerol 3-phosphate) by esterifying an acyl-group to the sn-2 position of the glycerol backbone. Next, magnesium-dependent phosphatidate phosphatase catalyzes the conversion of phosphatidic acid into diacylglycerol. Last, the enzyme diacylglycerol O-acyltransferase synthesizes triacylglycerol from diacylglycerol and a fatty acyl-CoA.

References
PMID 18238778, PMID 21873652, PMID 16214399, PMID 8944226, PMID 24549054, PMID 7772607, PMID 14702039, PMID 17974005